One subsystem of iJL208 with inactive CHTNDAe (jclachance/iJL208), a genome-scale metabolic model of an organism or community that the file does not name: 12 reactions and 15 genes.

1. dihydroxyacetone kinase, EC 2.7.1.29
   ATP + Dihydroxyacetone → ADP + Dihydroxyacetone phosphate + H+  (cytosol)
   Genes: Mfl229

2. fructose-bisphosphate aldolase, EC 4.1.2.13
   D-Fructose 1,6-bisphosphate ⇌ Dihydroxyacetone phosphate + Glyceraldehyde 3-phosphate  (cytosol)
   Genes: Mfl644

3. triose-phosphate isomerase, EC 5.3.1.1
   Dihydroxyacetone phosphate ⇌ Glyceraldehyde 3-phosphate  (cytosol)
   Genes: tpiA [Mfl504]

4. glyceraldehyde-3-phosphate dehydrogenase, EC 1.2.1.12, 1.2.1.59
   Glyceraldehyde 3-phosphate + NAD+ + Phosphate ⇌ 3-Phospho-D-glyceroyl phosphate + H+ + NADH  (cytosol)
   Genes: Mfl578

5. phosphoglycerate kinase, EC 2.7.2.3
   3-Phospho-D-glycerate + ATP ⇌ 3-Phospho-D-glyceroyl phosphate + ADP  (cytosol)
   Genes: pgk [Mfl577]

6. glyceraldehyde-3-phosphate dehydrogenase (NADP)
   Glyceraldehyde 3-phosphate + H2O + NADP+ ⇌ 3-Phospho-D-glycerate + 2 H+ + NADPH  (cytosol)
   Genes: putA [Mfl259]

7. phosphoglycerate mutase, EC 5.4.2.1, 5.4.2.11, 5.4.2.12
   D-Glycerate 2-phosphate ⇌ 3-Phospho-D-glycerate  (cytosol)
   Genes: Mfl502

8. enolase, EC 4.2.1.11
   D-Glycerate 2-phosphate ⇌ H2O + Phosphoenolpyruvate  (cytosol)
   Genes: eno [Mfl468]

9. hexokinase (D-glucose:ATP), EC 2.7.1.1, 2.7.1.2
   ATP + D-Glucose → ADP + D-Glucose 6-phosphate + H+  (cytosol)
   Genes: Mfl497

10. glucose-6-phosphate isomerase, EC 5.3.1.9
   D-Glucose 6-phosphate ⇌ D-Fructose 6-phosphate  (cytosol)
   Genes: pgi [Mfl254]

11. phosphofructokinase, EC 2.7.1.11
   ATP + D-Fructose 6-phosphate → ADP + D-Fructose 1,6-bisphosphate + H+  (cytosol)
   Genes: pfkA [Mfl174]

12. pyruvate dehydrogenase, EC 1.2.1, 1.2.1.51, 1.2.4.1
   CoA + NAD+ + Pyruvate → Acetyl-CoA + CO2 + NADH  (cytosol)
   Genes: Mfl041 and Mfl042 and (Mfl039 and Mfl040)

Subsystem: Glycolysis/Gluconeogenesis